One subsystem of Path2Models BMID000000140922, a genome-scale metabolic model of Thermococcus sp. (strain CGMCC 1.5172 / 4557): 11 reactions and 11 genes.
The model assigns no subsystems; reactions are grouped by the KEGG pathway of their KEGG reaction, so a group may be only a fragment of its pathway. Arrows are two-way because the pipeline did not curate directions.

1. acetyl-CoA:acetoacetyl-CoA C-acetyltransferase (thioester-hydrolysing, carboxymethyl-forming), EC 2.3.3.10, 4.1.3.5
   H(+) + CoA + (3S)-3-hydroxy-3-methylglutaryl-CoA(5-) <-> acetoacetyl-CoA(4-) + H2O + acetyl-CoA(4-)  (intracellular)
   Genes: GQS_RS09030 [GQS_09005]

2. Acetyl-CoA:acetyl-CoA C-acetyltransferase, EC 2.3.1.16, 2.3.1.9
   CoA + acetoacetyl-CoA(4-) <-> 2 acetyl-CoA(4-)  (intracellular)
   Genes: GQS_RS09035 [GQS_09010]

3. ATP:(R)-mevalonate 5-phosphotransferase, EC 2.7.1.36
   H(+) + (R)-5-phosphonatomevalonate(3-) + ADP <-> ATP + (R)-mevalonate  (intracellular)
   Genes: GQS_RS04560 [GQS_04570] or MetaCyc_GHEX_928_MONOMER

4. (R)-Mevalonate:NADP+ oxidoreductase (CoA acylating), EC 1.1.1.34
   2 H(+) + (3S)-3-hydroxy-3-methylglutaryl-CoA(5-) + 2 NADPH <-> CoA + (R)-mevalonate + 2 NADP(+)  (intracellular)
   Genes: hmgA [GQS_03225] or MetaCyc_GHEX_647_MONOMER

5. (R)-Mevalonate:NAD+ oxidoreductase (CoA-acetylating), EC 1.1.1.88
   2 H(+) + 2 NADH(2-) + (3S)-3-hydroxy-3-methylglutaryl-CoA(5-) <-> CoA + (R)-mevalonate + 2 NAD(+)  (intracellular)
   Genes: hmgA [GQS_03225] or MetaCyc_GHEX_647_MONOMER

6. Isopentenyl-diphosphate delta3-delta2-isomerase, EC 5.3.3.2
   Dimethylallyl diphosphate <-> Isopentenyl diphosphate  (intracellular)
   Genes: fni [GQS_04535] or MetaCyc_GHEX_921_MONOMER

7. GPPSYN-RXN, EC 2.5.1.1, 2.5.1.10, 2.5.1.29
   Dimethylallyl diphosphate + Isopentenyl diphosphate <-> Geranyl diphosphate + diphosphate(3-)  (intracellular)
   Genes: GQS_RS04515 [GQS_04525]

8. Geranyl-diphosphate:isopentenyl-diphosphate geranyltrans-transferase, EC 2.5.1.1, 2.5.1.10, 2.5.1.29
   Geranyl diphosphate + Isopentenyl diphosphate <-> diphosphate(3-) + Farnesyl diphosphate  (intracellular)
   Genes: GQS_RS04515 [GQS_04525]

9. trans,trans-Farnesyl-diphosphate:isopentenyl-diphosphate farnesyltranstransferase, EC 2.5.1.29
   Farnesyl diphosphate + Isopentenyl diphosphate <-> diphosphate(3-) + Geranylgeranyl diphosphate  (intracellular)
   Genes: GQS_RS04515 [GQS_04525]

10. geranylgeranyl-diphosphate:isopentenyl-diphosphate cistransferase (adding 7 isopentenyl units), EC 2.5.1.89
   H(+) + Geranylgeranyl diphosphate + 7 Isopentenyl diphosphate <-> 7 diphosphate(3-) + tritrans,heptacis-undecaprenyl diphosphate  (intracellular)
   Genes: uppS [GQS_03365]

11. (2E,6E)-farnesyl-diphosphate:isopentenyl-diphosphate cistransferase (adding 8 isopentenyl units), EC 2.5.1.31
   Farnesyl diphosphate + 8 Isopentenyl diphosphate <-> 8 diphosphate(3-) + Undecaprenyl diphosphate  (intracellular)
   Genes: MetaCyc_GHEX_675_MONOMER

Genes: GQS_RS09035, GQS_RS09030, GQS_RS04560, MetaCyc_GHEX_928_MONOMER, hmgA, MetaCyc_GHEX_647_MONOMER, fni, MetaCyc_GHEX_921_MONOMER, GQS_RS04515, uppS, MetaCyc_GHEX_675_MONOMER

Subsystem: Terpenoid backbone biosynthesis